Cell Envelope Biosynthesis in Escherichia coli str. K-12 substr. MG1655
Subsystem of eco_Lim_v7 (matthewmoore1/Limonene-Project), a genome-scale metabolic model of Escherichia coli str. K-12 substr. MG1655. It holds 134 reactions and 53 genes.
The model file names no subsystems; reactions are grouped by the subsystem or pathway that their identifiers have in BiGG, VMH, KEGG or MetaCyc, so a group may be only a fragment of its pathway.

- Acetoacetyl-ACP + H+ + NADPH <=> (3R)-3-Hydroxyacyl-[acyl-carrier protein] + NADP+ in the cytoplasm. 3-oxoacyl-[acyl-carrier-protein] reductase (n-C4:0) (EC 1.1.1.100), encoded by fabG.
- (3R)-3-Hydroxyacyl-[acyl-carrier protein] => But-2-enoyl-[acyl-carrier protein] + H2O in the cytoplasm. 3-hydroxyacyl-[acyl-carrier-protein] dehydratase (n-C4:0) (EC 4.2.1.58), encoded by fabA or fabZ.
- But-2-enoyl-[acyl-carrier protein] + H+ + NADH => Butyryl-ACP (n-C4:0ACP) + NAD+ in the cytoplasm. enoyl-[acyl-carrier-protein] reductase (NADH) (n-C4:0) (EC 2.3.1.-), encoded by fabI.
- Butyryl-ACP (n-C4:0ACP) + H+ + Malonyl-[acyl-carrier protein] => 3-Oxohexanoyl-[acyl-carrier protein] + acyl carrier protein + CO2 in the cytoplasm. 3-oxoacyl-[acyl-carrier-protein] synthase (n-C6:0) (EC 2.3.1.86), encoded by fabF or fabB.
- 3-Oxohexanoyl-[acyl-carrier protein] + H+ + NADPH <=> (R)-3-Hydroxyhexanoyl-[acyl-carrier protein] + NADP+ in the cytoplasm. 3-oxoacyl-[acyl-carrier-protein] reductase (n-C6:0) (EC 1.1.1.100, 2.3.1.-, 2.3.1.85), encoded by fabG.
- (R)-3-Hydroxyhexanoyl-[acyl-carrier protein] => H2O + trans-Hex-2-enoyl-[acyl-carrier protein] in the cytoplasm. 3-hydroxyacyl-[acyl-carrier-protein] dehydratase (n-C6:0) (EC 2.3.1.-, 2.3.1.85, 2.3.1.86), encoded by fabA or fabZ.
- H+ + NADH + trans-Hex-2-enoyl-[acyl-carrier protein] => Hexanoyl-ACP (n-C6:0ACP) + NAD+ in the cytoplasm. enoyl-[acyl-carrier-protein] reductase (NADH) (n-C6:0) (EC 2.3.1.-), encoded by fabI.
- H+ + Hexanoyl-ACP (n-C6:0ACP) + Malonyl-[acyl-carrier protein] => 3-Oxooctanoyl-[acyl-carrier protein] + acyl carrier protein + CO2 in the cytoplasm. 3-oxoacyl-[acyl-carrier-protein] synthase (n-C8:0) (EC 2.3.1.86), encoded by fabB or fabF.
- 3-Oxooctanoyl-[acyl-carrier protein] + H+ + NADPH <=> (R)-3-Hydroxyoctanoyl-[acyl-carrier protein] + NADP+ in the cytoplasm. 3-oxoacyl-[acyl-carrier-protein] reductase (n-C8:0) (EC 1.1.1.100, 2.3.1.-, 2.3.1.85), encoded by fabG.
- (R)-3-Hydroxyoctanoyl-[acyl-carrier protein] => H2O + trans-Oct-2-enoyl-[acyl-carrier protein] in the cytoplasm. 3-hydroxyacyl-[acyl-carrier-protein] dehydratase (n-C8:0) (EC 2.3.1.-, 2.3.1.85, 2.3.1.86), encoded by fabA or fabZ.
- H+ + NADH + trans-Oct-2-enoyl-[acyl-carrier protein] => NAD+ + Octanoyl-ACP (n-C8:0ACP) in the cytoplasm. enoyl-[acyl-carrier-protein] reductase (NADH) (n-C8:0) (EC 2.3.1.-), encoded by fabI.
- H+ + Malonyl-[acyl-carrier protein] + Octanoyl-ACP (n-C8:0ACP) => 3-Oxodecanoyl-[acyl-carrier protein] + acyl carrier protein + CO2 in the cytoplasm. 3-oxoacyl-[acyl-carrier-protein] synthase (n-C10:0) (EC 2.3.1.86), encoded by fabB or fabF.
- 3-Oxodecanoyl-[acyl-carrier protein] + H+ + NADPH <=> (R)-3-Hydroxydecanoyl-[acyl-carrier protein] + NADP+ in the cytoplasm. 3-oxoacyl-[acyl-carrier-protein] reductase (n-C10:0) (EC 1.1.1.100, 2.3.1.-, 2.3.1.85), encoded by fabG.
- (R)-3-Hydroxydecanoyl-[acyl-carrier protein] => H2O + trans-Dec-2-enoyl-[acyl-carrier protein] in the cytoplasm. 3-hydroxyacyl-[acyl-carrier-protein] dehydratase (n-C10:0) (EC 2.3.1.-, 2.3.1.85, 2.3.1.86), encoded by fabA or fabZ.
- H+ + NADH + trans-Dec-2-enoyl-[acyl-carrier protein] => Decanoyl-ACP (n-C10:0ACP) + NAD+ in the cytoplasm. enoyl-[acyl-carrier-protein] reductase (NADH) (n-C10:0) (EC 2.3.1.-), encoded by fabI.
- Decanoyl-ACP (n-C10:0ACP) + H+ + Malonyl-[acyl-carrier protein] => 3-Oxododecanoyl-[acyl-carrier protein] + acyl carrier protein + CO2 in the cytoplasm. 3-oxoacyl-[acyl-carrier-protein] synthase (n-C12:0) (EC 2.3.1.86), encoded by fabF or fabB.
- 3-Oxododecanoyl-[acyl-carrier protein] + H+ + NADPH <=> (R)-3-Hydroxydodecanoyl-[acyl-carrier protein] + NADP+ in the cytoplasm. 3-oxoacyl-[acyl-carrier-protein] reductase (n-C12:0) (EC 1.1.1.100, 2.3.1.-, 2.3.1.85), encoded by fabG.
- (R)-3-Hydroxydodecanoyl-[acyl-carrier protein] => H2O + trans-Dodec-2-enoyl-[acyl-carrier protein] in the cytoplasm. 3-hydroxyacyl-[acyl-carrier-protein] dehydratase (n-C12:0) (EC 2.3.1.-, 2.3.1.85, 2.3.1.86), encoded by fabZ or fabA.
- H+ + NADH + trans-Dodec-2-enoyl-[acyl-carrier protein] => Dodecanoyl-ACP (n-C12:0ACP) + NAD+ in the cytoplasm. enoyl-[acyl-carrier-protein] reductase (NADH) (n-C12:0) (EC 2.3.1.-), encoded by fabI.
- Dodecanoyl-ACP (n-C12:0ACP) + H+ + Malonyl-[acyl-carrier protein] => 3-Oxotetradecanoyl-[acyl-carrier protein] + acyl carrier protein + CO2 in the cytoplasm. 3-oxoacyl-[acyl-carrier-protein] synthase (n-C14:0) (EC 2.3.1.86), encoded by fabB or fabF.
- 3-Oxotetradecanoyl-[acyl-carrier protein] + H+ + NADPH <=> (R)-3-Hydroxytetradecanoyl-[acyl-carrier protein] + NADP+ in the cytoplasm. 3-oxoacyl-[acyl-carrier-protein] reductase (n-C14:0) (EC 1.1.1.100, 2.3.1.-, 2.3.1.85), encoded by fabG.
- (R)-3-Hydroxytetradecanoyl-[acyl-carrier protein] => H2O + trans-Tetradec-2-enoyl-[acyl-carrier protein] in the cytoplasm. 3-hydroxyacyl-[acyl-carrier-protein] dehydratase (n-C14:0) (EC 2.3.1.-, 2.3.1.85, 2.3.1.86), encoded by fabA or fabZ.
- H+ + NADH + trans-Tetradec-2-enoyl-[acyl-carrier protein] => Myristoyl-ACP (n-C14:0ACP) + NAD+ in the cytoplasm. enoyl-[acyl-carrier-protein] reductase (NADH) (n-C14:0) (EC 2.3.1.-), encoded by fabI.
- H+ + Malonyl-[acyl-carrier protein] + Myristoyl-ACP (n-C14:0ACP) => 3-Oxohexadecanoyl-[acyl-carrier protein] + acyl carrier protein + CO2 in the cytoplasm. 3-oxoacyl-[acyl-carrier-protein] synthase (n-C16:0) (EC 2.3.1.86), encoded by fabB or fabF.
- 3-Oxohexadecanoyl-[acyl-carrier protein] + H+ + NADPH <=> R-3-hydroxypalmitoyl-[acyl-carrier protein] + NADP+ in the cytoplasm. 3-oxoacyl-[acyl-carrier-protein] reductase (n-C16:0) (EC 1.1.1.100, 2.3.1.-, 2.3.1.85), encoded by fabG.
- R-3-hydroxypalmitoyl-[acyl-carrier protein] => H2O + trans-Hexadec-2-enoyl-[acyl-carrier protein] in the cytoplasm. 3-hydroxyacyl-[acyl-carrier-protein] dehydratase (n-C16:0) (EC 2.3.1.-, 2.3.1.85, 2.3.1.86), encoded by fabA or fabZ.
- H+ + NADH + trans-Hexadec-2-enoyl-[acyl-carrier protein] => NAD+ + Palmitoyl-ACP (n-C16:0ACP) in the cytoplasm. enoyl-[acyl-carrier-protein] reductase (NADH) (n-C16:0) (EC 1.3.1.9), encoded by fabI.
- H+ + Malonyl-[acyl-carrier protein] + Palmitoyl-ACP (n-C16:0ACP) => 3-Oxooctadecanoyl-[acyl-carrier protein] + acyl carrier protein + CO2 in the cytoplasm. 3-oxoacyl-[acyl-carrier-protein] synthase (n-C18:0) (EC 2.3.1.41), encoded by fabF or fabB.
- 3-Oxooctadecanoyl-[acyl-carrier protein] + H+ + NADPH <=> (R)-3-Hydroxyoctadecanoyl-[acyl-carrier protein] + NADP+ in the cytoplasm. 3-oxoacyl-[acyl-carrier-protein] reductase (n-C18:0) (EC 1.1.1.100), encoded by fabG.
- (R)-3-Hydroxyoctadecanoyl-[acyl-carrier protein] => H2O + trans-octadec-2-enoyl-[acyl-carrier protein] in the cytoplasm. 3-hydroxyacyl-[acyl-carrier-protein] dehydratase (n-C18:0) (EC 2.3.1.-, 4.2.1.-, 4.2.1.61), encoded by fabA or fabZ.
- H+ + NADH + trans-octadec-2-enoyl-[acyl-carrier protein] => NAD+ + Octadecanoyl-ACP (n-C18:0ACP) in the cytoplasm. enoyl-[acyl-carrier-protein] reductase (NADH) (n-C18:0) (EC 1.3.1.9), encoded by fabI.
- H+ + NADPH + trans-octadec-2-enoyl-[acyl-carrier protein] => NADP+ + Octadecanoyl-ACP (n-C18:0ACP) in the cytoplasm. enoyl-[acyl-carrier-protein] reductase (NADPH) (n-C18:0) (EC 1.3.1.10), encoded by fabI.
- acyl carrier protein + ATP + tetradecanoate (n-C14:0) => AMP + Myristoyl-ACP (n-C14:0ACP) + Diphosphate in the cytoplasm. acyl-[acyl-carrier-protein] synthetase (n-C14:0) (EC 6.2.1.20), encoded by aas and acpP.
- H2O + Myristoyl-ACP (n-C14:0ACP) => acyl carrier protein + H+ + tetradecanoate (n-C14:0) in the cytoplasm. fatty-acyl-ACP hydrolase (EC 3.1.2.14), encoded by acpH.
- acyl carrier protein + ATP + tetradecenoate (n-C14:1) => AMP + Diphosphate + cis-tetradec-7-enoyl-[acyl-carrier protein] (n-C14:1) in the cytoplasm. acyl-[acyl-carrier-protein] synthetase  (n-C14:1) (EC 6.2.1.20), encoded by aas and acpP.
- H+ + Malonyl-[acyl-carrier protein] + cis-tetradec-7-enoyl-[acyl-carrier protein] (n-C14:1) => 3-oxo-cis-palm-9-eoyl-[acyl-carrier protein] + acyl carrier protein + CO2 in the cytoplasm. 3-oxoacyl-[acyl-carrier-protein] synthase (n-C16:1) (EC 2.3.1.41), encoded by fabB.
- 3-oxo-cis-palm-9-eoyl-[acyl-carrier protein] + H+ + NADPH => (R)-3-hydroxy-cis-palm-9-eoyl-[acyl-carrier protein] + NADP+ in the cytoplasm. 3-oxoacyl-[acyl-carrier-protein] reductase (n-C16:1) (EC 1.1.1.100), encoded by fabG.
- (R)-3-hydroxy-cis-palm-9-eoyl-[acyl-carrier protein] => H2O + trans-3-cis-9-palmitoleoyl-[acyl-carrier protein] in the cytoplasm. 3-hydroxyacyl-[acyl-carrier-protein] dehydratase (n-C16:1) (EC 4.2.1.61), encoded by fabZ or fabA.
- H+ + NADH + trans-3-cis-9-palmitoleoyl-[acyl-carrier protein] => cis-hexadec-9-enoyl-[acyl-carrier protein] (n-C16:1) + NAD+ in the cytoplasm. enoyl-[acyl-carrier-protein] reductase (NADH) (n-C16:1) (EC 1.3.1.9), encoded by fabI.
- H+ + cis-hexadec-9-enoyl-[acyl-carrier protein] (n-C16:1) + Malonyl-[acyl-carrier protein] => 3-oxo-cis-vacc-11-enoyl-[acyl-carrier protein] + acyl carrier protein + CO2 in the cytoplasm. 3-oxoacyl-[acyl-carrier-protein] synthase (n-C18:1) (EC 2.3.1.179), encoded by fabF.
- 3-oxo-cis-vacc-11-enoyl-[acyl-carrier protein] + H+ + NADPH => (R)-3-hydroxy-cis-vacc-11-enoyl-[acyl-carrier protein] + NADP+ in the cytoplasm. 3-oxoacyl-[acyl-carrier-protein] reductase (n-C18:1) (EC 1.1.1.100), encoded by fabG.
- (R)-3-hydroxy-cis-vacc-11-enoyl-[acyl-carrier protein] => H2O + trans-3-cis-11-vacceoyl-[acyl-carrier protein] in the cytoplasm. 3-hydroxyacyl-[acyl-carrier-protein] dehydratase (n-C18:1) (EC 4.2.1.61), encoded by fabA or fabZ.
- H+ + NADH + trans-3-cis-11-vacceoyl-[acyl-carrier protein] => NAD+ + cis-octadec-11-enoyl-[acyl-carrier protein] (n-C18:1) in the cytoplasm. enoyl-[acyl-carrier-protein] reductase (NADH) (n-C18:1) (EC 1.3.1.9), encoded by fabI.
- H+ + NADPH + trans-3-cis-11-vacceoyl-[acyl-carrier protein] => NADP+ + cis-octadec-11-enoyl-[acyl-carrier protein] (n-C18:1) in the cytoplasm. enoyl-[acyl-carrier-protein] reductase (NADPH) (n-C18:1) (EC 1.3.1.10), encoded by fabI.
- acyl carrier protein + ATP + Hexadecanoate (n-C16:0) => AMP + Palmitoyl-ACP (n-C16:0ACP) + Diphosphate in the cytoplasm. acyl-[acyl-carrier-protein] synthetase  (n-C16:0) (EC 6.2.1.20), encoded by aas and acpP.
- H2O + Palmitoyl-ACP (n-C16:0ACP) => acyl carrier protein + H+ + Hexadecanoate (n-C16:0) in the cytoplasm. fatty-acyl-ACP hydrolase (EC 3.1.2.14), encoded by acpH.
- acyl carrier protein + ATP + Hexadecenoate (n-C16:1) => AMP + cis-hexadec-9-enoyl-[acyl-carrier protein] (n-C16:1) + Diphosphate in the cytoplasm. acyl-[acyl-carrier-protein] synthetase  (n-C16:1), encoded by aas and acpP.
- H2O + cis-hexadec-9-enoyl-[acyl-carrier protein] (n-C16:1) => acyl carrier protein + H+ + Hexadecenoate (n-C16:1) in the cytoplasm. fatty-acyl-ACP hydrolase (EC 3.1.2.14), encoded by acpH.
- acyl carrier protein + ATP + octadecenoate (n-C18:1) => AMP + cis-octadec-11-enoyl-[acyl-carrier protein] (n-C18:1) + Diphosphate in the cytoplasm. acyl-[acyl-carrier-protein] synthetase  (n-C18:1), encoded by aas and acpP.
- acyl carrier protein + ATP + octadecanoate (n-C18:0) => AMP + Octadecanoyl-ACP (n-C18:0ACP) + Diphosphate in the cytoplasm. acyl-[acyl-carrier-protein] synthetase  (n-C18:0) (EC 6.2.1.20), encoded by aas and acpP.
- acyl carrier protein + ATP + Dodecanoate (n-C12:0) => AMP + Dodecanoyl-ACP (n-C12:0ACP) + Diphosphate in the cytoplasm. acyl-[acyl-carrier-protein] synthetase  (n-C12:0) (EC 6.2.1.), encoded by aas and acpP.
- Dodecanoyl-ACP (n-C12:0ACP) + H2O => acyl carrier protein + Dodecanoate (n-C12:0) + H+ in the cytoplasm. fatty-acyl-ACP hydrolase (EC 3.1.2.21), encoded by acpH.
- acyl carrier protein + ATP + Decanoate (n-C10:0) => AMP + Decanoyl-ACP (n-C10:0ACP) + Diphosphate in the cytoplasm. acyl-[acyl-carrier-protein] synthetase  (n-C10:0) (EC 6.2.1.20), encoded by aas and acpP.
- Decanoyl-ACP (n-C10:0ACP) + H2O => acyl carrier protein + Decanoate (n-C10:0) + H+ in the cytoplasm. fatty-acyl-ACP hydrolase (EC 3.1.2.21), encoded by acpH.
- acyl carrier protein + ATP + octanoate (n-C8:0) => AMP + Octanoyl-ACP (n-C8:0ACP) + Diphosphate in the cytoplasm. acyl-[acyl-carrier-protein] synthetase  (n-C8:0) (EC 6.2.1.), encoded by aas and acpP.
- H2O + Octanoyl-ACP (n-C8:0ACP) => acyl carrier protein + H+ + octanoate (n-C8:0) in the cytoplasm. fatty-acyl-ACP hydrolase (EC 3.1.2.21), encoded by acpH.
- H+ + NADPH + trans-3-cis-9-palmitoleoyl-[acyl-carrier protein] => cis-hexadec-9-enoyl-[acyl-carrier protein] (n-C16:1) + NADP+ in the cytoplasm. enoyl-[acyl-carrier-protein] reductase (NADPH) (n-C16:1) (EC 1.3.1.10), encoded by fabI.
- H2O + cis-tetradec-7-enoyl-[acyl-carrier protein] (n-C14:1) => acyl carrier protein + H+ + tetradecenoate (n-C14:1) in the cytoplasm. fatty-acyl-ACP hydrolase (EC 3.1.2.14), encoded by acpH.
- H+ + NADPH + trans-Hexadec-2-enoyl-[acyl-carrier protein] => NADP+ + Palmitoyl-ACP (n-C16:0ACP) in the cytoplasm. enoyl-[acyl-carrier-protein] reductase (NADPH) (n-C16:0) (EC 1.3.1.10), encoded by fabI.
- H+ + NADPH + trans-Tetradec-2-enoyl-[acyl-carrier protein] => Myristoyl-ACP (n-C14:0ACP) + NADP+ in the cytoplasm. enoyl-[acyl-carrier-protein] reductase (NADPH) (n-C14:0) (EC 2.3.1.86), encoded by fabI.
- H+ + NADPH + trans-Dodec-2-enoyl-[acyl-carrier protein] => Dodecanoyl-ACP (n-C12:0ACP) + NADP+ in the cytoplasm. enoyl-[acyl-carrier-protein] reductase (NADPH) (n-C12:0) (EC 2.3.1.86), encoded by fabI.
- H+ + NADPH + trans-Dec-2-enoyl-[acyl-carrier protein] => Decanoyl-ACP (n-C10:0ACP) + NADP+ in the cytoplasm. enoyl-[acyl-carrier-protein] reductase (NADPH) (n-C10:0) (EC 2.3.1.86), encoded by fabI.
- trans-Dec-2-enoyl-[acyl-carrier protein] <=> cis-dec-3-enoyl-[acyl-carrier protein] (n-C10:1) in the cytoplasm. trans-2-decenoyl-ACP isomerase, encoded by fabA.
- cis-dec-3-enoyl-[acyl-carrier protein] (n-C10:1) + H+ + Malonyl-[acyl-carrier protein] => 3-oxo-cis-dodec-5-enoyl-[acyl-carrier protein] + acyl carrier protein + CO2 in the cytoplasm. 3-oxoacyl-[acyl-carrier-protein] synthase (n-C12:1) (EC 2.3.1.41), encoded by fabB.
- 3-oxo-cis-dodec-5-enoyl-[acyl-carrier protein] + H+ + NADPH => (R)-3-hydroxy-cis-dodec-5-enoyl-[acyl-carrier protein] + NADP+ in the cytoplasm. 3-oxoacyl-[acyl-carrier-protein] reductase (n-C12:1) (EC 1.1.1.100), encoded by fabG.
- (R)-3-hydroxy-cis-dodec-5-enoyl-[acyl-carrier protein] => H2O + trans-3-cis-5-dodecenoyl-[acyl-carrier protein] in the cytoplasm. 3-hydroxyacyl-[acyl-carrier-protein] dehydratase (n-C12:1) (EC 4.2.1.61), encoded by fabZ or fabA.
- H+ + NADH + trans-3-cis-5-dodecenoyl-[acyl-carrier protein] => cis-dodec-5-enoyl-[acyl-carrier protein] (n-C12:1) + NAD+ in the cytoplasm. enoyl-[acyl-carrier-protein] reductase (NADH) (n-C12:1) (EC 1.3.1.9), encoded by fabI.
- cis-dodec-5-enoyl-[acyl-carrier protein] (n-C12:1) + H+ + Malonyl-[acyl-carrier protein] => 3-oxo-cis-myristol-7-eoyl-[acyl-carrier protein] + acyl carrier protein + CO2 in the cytoplasm. 3-oxoacyl-[acyl-carrier-protein] synthase (n-C14:1) (EC 2.3.1.41), encoded by fabB.
- 3-oxo-cis-myristol-7-eoyl-[acyl-carrier protein] + H+ + NADPH => (R)-3-hydroxy-cis-myristol-7-eoyl-[acyl-carrier protein] + NADP+ in the cytoplasm. 3-oxoacyl-[acyl-carrier-protein] reductase (n-C14:1) (EC 1.1.1.100), encoded by fabG.
- (R)-3-hydroxy-cis-myristol-7-eoyl-[acyl-carrier protein] => H2O + trans-3-cis-7-myristoleoyl-[acyl-carrier protein] in the cytoplasm. 3-hydroxyacyl-[acyl-carrier-protein] dehydratase (n-C14:1) (EC 4.2.1.61), encoded by fabA or fabZ.
- H+ + NADH + trans-3-cis-7-myristoleoyl-[acyl-carrier protein] => NAD+ + cis-tetradec-7-enoyl-[acyl-carrier protein] (n-C14:1) in the cytoplasm. enoyl-[acyl-carrier-protein] reductase (NADH) (n-C14:1) (EC 1.3.1.9), encoded by fabI.
- H+ + NADPH + trans-3-cis-7-myristoleoyl-[acyl-carrier protein] => NADP+ + cis-tetradec-7-enoyl-[acyl-carrier protein] (n-C14:1) in the cytoplasm. enoyl-[acyl-carrier-protein] reductase (NADPH) (n-C14:1) (EC 1.3.1.10), encoded by fabI.
- H+ + NADPH + trans-3-cis-5-dodecenoyl-[acyl-carrier protein] => cis-dodec-5-enoyl-[acyl-carrier protein] (n-C12:1) + NADP+ in the cytoplasm. enoyl-[acyl-carrier-protein] reductase (NADPH) (n-C12:1) (EC 1.3.1.10), encoded by fabI.
- H+ + NADPH + trans-Oct-2-enoyl-[acyl-carrier protein] => NADP+ + Octanoyl-ACP (n-C8:0ACP) in the cytoplasm. enoyl-[acyl-carrier-protein] reductase (NADPH) (n-C8:0) (EC 2.3.1.86), encoded by fabI.
- H+ + NADPH + trans-Hex-2-enoyl-[acyl-carrier protein] => Hexanoyl-ACP (n-C6:0ACP) + NADP+ in the cytoplasm. enoyl-[acyl-carrier-protein] reductase (NADPH) (n-C6:0) (EC 2.3.1.86), encoded by fabI.
- But-2-enoyl-[acyl-carrier protein] + H+ + NADPH => Butyryl-ACP (n-C4:0ACP) + NADP+ in the cytoplasm. enoyl-[acyl-carrier-protein] reductase (NADPH) (n-C4:0) (EC 2.3.1.86), encoded by fabI.
- 2 D-Alanine + ATP <=> ADP + D-Alanyl-D-alanine + H+ + Phosphate in the cytoplasm. D-alanine-D-alanine ligase (reversible) (EC 6.3.2.4), encoded by ddlA or ddlB.
- D-Alanyl-D-alanine + ATP + UDP-N-acetylmuramoyl-L-alanyl-D-gamma-glutamyl-meso-2,6-diaminopimelate => ADP + H+ + Phosphate + UDP-N-acetylmuramoyl-L-alanyl-D-glutamyl-meso-2,6-diaminopimeloyl-D-alanyl-D-alanine in the cytoplasm. UDP-N-acetylmuramoyl-L-alanyl-D-glutamyl-meso-2,6-diaminopimeloyl-D-alanyl-D-alanine synthetase (EC 6.3.2.10), encoded by murF.
- Undecaprenyl phosphate + UDP-N-acetylmuramoyl-L-alanyl-D-glutamyl-meso-2,6-diaminopimeloyl-D-alanyl-D-alanine => Undecaprenyl-diphospho-N-acetylmuramoyl-L-alanyl-D-glutamyl-meso-2,6-diaminopimeloyl-D-alanyl-D-alanine + UMP in the cytoplasm. phospho-N-acetylmuramoyl-pentapeptide-transferase (meso-2,6-diaminopimelate) (EC 2.7.8.13), encoded by mraY.
- UDP-N-acetyl-D-glucosamine + Undecaprenyl-diphospho-N-acetylmuramoyl-L-alanyl-D-glutamyl-meso-2,6-diaminopimeloyl-D-alanyl-D-alanine => H+ + Undecaprenyl-diphospho-N-acetylmuramoyl-(N-acetylglucosamine)-L-ala-D-glu-meso-2,6-diaminopimeloyl-D-ala-D-ala + UDP in the cytoplasm. UDP-N-acetylglucosamine-N-acetylmuramyl-(pentapeptide)pyrophosphoryl-undecaprenol N-acetylglucosamine transferase (EC 2.4.1.227), encoded by murG.
- Ethanolamine => Acetaldehyde + Ammonium in the cytoplasm. Ethanolamine ammonia-lyase (EC 4.3.1.7), encoded by eutC and eutB.
- ATP [cytoplasm] + CoA [cytoplasm] + Decanoate (n-C10:0) [periplasm] + H+ [periplasm] => AMP [cytoplasm] + Decanoyl-CoA (n-C10:0CoA) [cytoplasm] + H+ [cytoplasm] + Diphosphate [cytoplasm]. fatty-acid-CoA ligase (decanoate transport via vectoral Co-A coupling), encoded by fadD or fadK.
- Decanoyl-CoA (n-C10:0CoA) + H2O => CoA + Decanoate (n-C10:0) + H+ in the cytoplasm. fatty-acid-CoA thioesterase (decanoate) (EC 3.1.2.2), encoded by tesB.
- ATP [cytoplasm] + CoA [cytoplasm] + Dodecanoate (n-C12:0) [periplasm] + H+ [periplasm] => AMP [cytoplasm] + Dodecanoyl-CoA (n-C12:0CoA) [cytoplasm] + H+ [cytoplasm] + Diphosphate [cytoplasm]. fatty-acid-CoA ligase (dodecanoate transport via vectoral Co-A coupling), encoded by fadK or fadD.
- Dodecanoyl-CoA (n-C12:0CoA) + H2O => CoA + Dodecanoate (n-C12:0) + H+ in the cytoplasm. fatty-acid-CoA thioesterase (dodecanoate) (EC 3.1.2.2), encoded by tesB.
- ATP [cytoplasm] + CoA [cytoplasm] + H+ [periplasm] + tetradecanoate (n-C14:0) [periplasm] => AMP [cytoplasm] + H+ [cytoplasm] + Diphosphate [cytoplasm] + Tetradecanoyl-CoA (n-C14:0CoA) [cytoplasm]. fatty-acid-CoA ligase (tetradecanoate transport via vectoral Co-A coupling), encoded by fadK or fadD.
- H2O + Tetradecanoyl-CoA (n-C14:0CoA) => CoA + H+ + tetradecanoate (n-C14:0) in the cytoplasm. fatty-acid-CoA thioesterase (tetradecanoate) (EC 3.1.2.2), encoded by tesB.
- ATP [cytoplasm] + CoA [cytoplasm] + H+ [periplasm] + tetradecenoate (n-C14:1) [periplasm] => AMP [cytoplasm] + H+ [cytoplasm] + Diphosphate [cytoplasm] + Tetradecenoyl-CoA (n-C14:1CoA) [cytoplasm]. fatty-acid-CoA ligase (tetradecenoate transport via vectoral Co-A coupling), encoded by fadK or fadD.
- H2O + Tetradecenoyl-CoA (n-C14:1CoA) => CoA + H+ + tetradecenoate (n-C14:1) in the cytoplasm. fatty-acid-CoA thioesterase (tetradecenoate), encoded by tesB.
- ATP [cytoplasm] + CoA [cytoplasm] + H+ [periplasm] + Hexadecanoate (n-C16:0) [periplasm] => AMP [cytoplasm] + H+ [cytoplasm] + Palmitoyl-CoA (n-C16:0CoA) [cytoplasm] + Diphosphate [cytoplasm]. fatty-acid-CoA ligase (hexadecanoate transport via vectoral Co-A coupling), encoded by fadK or fadD.
- H2O + Palmitoyl-CoA (n-C16:0CoA) => CoA + H+ + Hexadecanoate (n-C16:0) in the cytoplasm. fatty-acid-CoA thioesterase (hexadecanoate) (EC 3.1.2.2, 3.1.2.22), encoded by tesB.
- ATP [cytoplasm] + CoA [cytoplasm] + H+ [periplasm] + Hexadecenoate (n-C16:1) [periplasm] => AMP [cytoplasm] + H+ [cytoplasm] + Hexadecenoyl-CoA (n-C16:1CoA) [cytoplasm] + Diphosphate [cytoplasm]. fatty-acid-CoA ligase (hexadecenoate transport via vectoral Co-A coupling), encoded by fadD or fadK.
- H2O + Hexadecenoyl-CoA (n-C16:1CoA) => CoA + H+ + Hexadecenoate (n-C16:1) in the cytoplasm. fatty-acid-CoA thioesterase (hexadecenoate), encoded by tesB.
- ATP [cytoplasm] + CoA [cytoplasm] + H+ [periplasm] + octadecanoate (n-C18:0) [periplasm] => AMP [cytoplasm] + H+ [cytoplasm] + Diphosphate [cytoplasm] + Stearoyl-CoA (n-C18:0CoA) [cytoplasm]. fatty-acid-CoA ligase (octadecanoate transport via vectoral Co-A coupling), encoded by fadK or fadD.
- H2O + Stearoyl-CoA (n-C18:0CoA) => CoA + H+ + octadecanoate (n-C18:0) in the cytoplasm. fatty-acid-CoA thioesterase (octadecanoate) (EC 3.1.2.2), encoded by tesB.
- ATP [cytoplasm] + CoA [cytoplasm] + H+ [periplasm] + octadecenoate (n-C18:1) [periplasm] => AMP [cytoplasm] + H+ [cytoplasm] + Octadecenoyl-CoA (n-C18:1CoA) [cytoplasm] + Diphosphate [cytoplasm]. fatty-acid-CoA ligase (octadecenoate transport via vectoral Co-A coupling), encoded by fadD or fadK.
- H2O + Octadecenoyl-CoA (n-C18:1CoA) => CoA + H+ + octadecenoate (n-C18:1) in the cytoplasm. fatty-acid-CoA thioesterase (octadecenoate), encoded by tesB.
- ATP [cytoplasm] + CoA [cytoplasm] + H+ [periplasm] + Hexanoate (n-C6:0) [periplasm] => AMP [cytoplasm] + H+ [cytoplasm] + Hexanoyl-CoA (n-C6:0CoA) [cytoplasm] + Diphosphate [cytoplasm]. fatty-acid-CoA ligase (hexanoate transport via vectoral Co-A coupling), encoded by fadD or fadK.
- H2O + Hexanoyl-CoA (n-C6:0CoA) => CoA + H+ + Hexanoate (n-C6:0) in the cytoplasm. fatty-acid-CoA thioesterase (hexanoate), encoded by tesB.
- ATP [cytoplasm] + CoA [cytoplasm] + H+ [periplasm] + octanoate (n-C8:0) [periplasm] => AMP [cytoplasm] + H+ [cytoplasm] + Octanoyl-CoA (n-C8:0CoA) [cytoplasm] + Diphosphate [cytoplasm]. fatty-acid-CoA ligase (octanoate transport via vectoral Co-A coupling), encoded by fadD or fadK.
- H2O + Octanoyl-CoA (n-C8:0CoA) => CoA + H+ + octanoate (n-C8:0) in the cytoplasm. fatty-acid-CoA thioesterase (octanoate), encoded by tesB.
- Acetyl-CoA + D-Glucosamine 1-phosphate => N-Acetyl-D-glucosamine 1-phosphate + CoA + H+ in the cytoplasm. glucosamine-1-phosphate N-acetyltransferase (EC 2.3.1.157, 2.3.1.4), encoded by glmU.
- N-Acetyl-D-glucosamine 1-phosphate + H+ + UTP => Diphosphate + UDP-N-acetyl-D-glucosamine in the cytoplasm. UDP-N-acetylglucosamine diphosphorylase (EC 2.7.7.23), encoded by glmU.
- UDP-N-acetyl-D-glucosamine + Undecaprenyl phosphate => UMP + Undecaprenyl diphospho N-acetyl-glucosamine in the cytoplasm. UDP-N-acetylglucosamine:undecaprenylphosphate N-acetylglucosamine -1-phosphate transferase, encoded by wecA.
- UDP-N-acetyl-D-mannosaminouronate + Undecaprenyl diphospho N-acetyl-glucosamine => H+ + UDP + Undecaprenyl-diphospho-N-acetylglucosamine-N-acetylmannosaminuronate in the cytoplasm. UDP-N-acetyl-D-mannosaminuronic acid transferase (EC 2.4.1.180), encoded by rffM.
- dTDP-4-acetamido-4,6-dideoxy-D-galactose + Undecaprenyl-diphospho-N-acetylglucosamine-N-acetylmannosaminuronate => dTDP + H+ + Undecaprenyl-diphospho N-acetylglucosamine-N-acetylmannosaminuronate-N-acetamido-4,6-dideoxy-D-galactose in the cytoplasm. dTDP-N-4-acetamido-4,6-dideoxy-D-galactose transferase (EC 2.4.1.325), encoded by wecF.
- UDP-N-acetyl-D-glucosamine <=> UDP-N-acetyl-D-mannosamine in the cytoplasm. UDP-N-acetylglucosamine 2-epimerase (EC 5.1.3.14), encoded by wecB.
- H2O + 2 NAD+ + UDP-N-acetyl-D-mannosamine => 3 H+ + 2 NADH + UDP-N-acetyl-D-mannosaminouronate in the cytoplasm. UDP-N-acetyl-D-mannosamine oxidoreductase (EC 1.1.1.336), encoded by wecC.
- Phosphoenolpyruvate + UDP-N-acetyl-D-glucosamine => Phosphate + UDP-N-acetyl-3-O-(1-carboxyvinyl)-D-glucosamine in the cytoplasm. UDP-N-acetylglucosamine 1-carboxyvinyltransferase (EC 2.5.1.7), encoded by murA.
- H+ + NADPH + UDP-N-acetyl-3-O-(1-carboxyvinyl)-D-glucosamine => NADP+ + UDP-N-acetylmuramate in the cytoplasm. UDP-N-acetylenolpyruvoylglucosamine reductase (EC 1.3.1.98), encoded by murB.
- L-Alanine + ATP + UDP-N-acetylmuramate => ADP + H+ + Phosphate + UDP-N-acetylmuramoyl-L-alanine in the cytoplasm. UDP-N-acetylmuramoyl-L-alanine synthetase (EC 6.3.2.8), encoded by murC.
- ATP + D-Glutamate + UDP-N-acetylmuramoyl-L-alanine => ADP + H+ + Phosphate + UDP-N-acetylmuramoyl-L-alanyl-D-glutamate in the cytoplasm. UDP-N-acetylmuramoyl-L-alanyl-D-glutamate synthetase (EC 6.3.2.9), encoded by murD.
- meso-2,6-Diaminoheptanedioate + ATP + UDP-N-acetylmuramoyl-L-alanyl-D-glutamate => ADP + H+ + Phosphate + UDP-N-acetylmuramoyl-L-alanyl-D-gamma-glutamyl-meso-2,6-diaminopimelate in the cytoplasm. UDP-N-acetylmuramoyl-L-alanyl-D-glutamyl-meso-2,6-diaminopimelate synthetase (EC 6.3.2.13), encoded by murE.
- dTTP + D-Glucose 1-phosphate + H+ => dTDPglucose + Diphosphate in the cytoplasm. glucose-1-phosphate thymidylyltransferase (EC 2.7.7.24), encoded by rfbA or rffH.
- dTDPglucose => dTDP-4-dehydro-6-deoxy-D-glucose + H2O in the cytoplasm. dTDPglucose 4,6-dehydratase (EC 4.2.1.46), encoded by rffG or rfbB.
- dTDP-4-dehydro-6-deoxy-D-glucose + L-Glutamate => 2-Oxoglutarate + dTDP-4-amino-4,6-dideoxy-D-galactose in the cytoplasm. dTDP-4-amino-4,6-dideoxy-D-glucose transaminase (EC 2.6.1.59), encoded by wecE.
- Acetyl-CoA + dTDP-4-amino-4,6-dideoxy-D-galactose => CoA + dTDP-4-acetamido-4,6-dideoxy-D-galactose + H+ in the cytoplasm. dTDP-4-amino-4,6-dideoxy-D-glucose acetyltransferase (EC 2.3.1.210), encoded by rffC.
- dTDP-4-dehydro-6-deoxy-D-glucose => dTDP-4-dehydro-6-deoxy-L-mannose in the cytoplasm. dTDP-4-dehydrorhamnose 3,5-epimerase (EC 5.1.3.13), encoded by rfbC.
- dTDP-4-dehydro-6-deoxy-L-mannose + H+ + NADPH => dTDP-L-rhamnose + NADP+ in the cytoplasm. dTDP-4-dehydrorhamnose reductase (EC 1.1.1.133), encoded by rfbD.
- D-Glucose 1-phosphate + H+ + UTP => Diphosphate + UDPglucose in the cytoplasm. UTP-glucose-1-phosphate uridylyltransferase (irreversible) (EC 2.7.7.64, 2.7.7.9), encoded by galU.
- H2O + 2 NAD+ + UDPglucose => 3 H+ + 2 NADH + UDP-D-glucuronate in the cytoplasm. UDPglucose 6-dehydrogenase (EC 1.1.1.22), encoded by ugd.
- D-Fructose 6-phosphate + L-Glutamine => D-Glucosamine 6-phosphate + L-Glutamate in the cytoplasm. glutamine-fructose-6-phosphate transaminase (EC 2.6.1.16), encoded by glmS.
- D-Glucosamine 1-phosphate <=> D-Glucosamine 6-phosphate in the cytoplasm. phosphoglucosamine mutase (EC 5.4.2.10), encoded by glmM.
- D-Glutamate <=> L-Glutamate in the cytoplasm. glutamate racemase (EC 5.1.1.3), encoded by murI.
- H2O + 1D-myo-Inositol 1-phosphate => myo-Inositol + Phosphate in the cytoplasm. myo-inositol 1-phosphatase (EC 3.1.3.25), encoded by suhB.
- H2O + Undecaprenyl diphosphate => H+ + Phosphate + Undecaprenyl phosphate in the cytoplasm. undecaprenyl-diphosphatase, encoded by ybjG or pgpB or bacA.
- H2O + Undecaprenyl diphosphate => H+ + Phosphate + Undecaprenyl phosphate in the periplasm. undecaprenyl-diphosphatase (periplasm), encoded by pgpB or bacA or ybjG.
- UDPgalactose => UDP-D-galacto-1,4-furanose in the cytoplasm. UDPgalactopyranose mutase (EC 5.4.99.9), encoded by glf.
- GDP-4-dehydro-6-deoxy-D-mannose => GDP-4-oxo-L-fucose in the cytoplasm. GDP-4-dehydro-6-deoxy-D-mannose epimerase (EC 5), encoded by fcl.
- GDP-4-oxo-L-fucose + H+ + NADPH => GDP-L-fucose + NADP+ in the cytoplasm. GDP-4-oxo-L-fucose reductase (EC 1.1.1.271), encoded by fcl.
- GDP-D-mannose + H2O => GDP + H+ + D-Mannose in the cytoplasm. GDP-mannose mannosyl hydrolase, encoded by gmm.
- GDP-D-mannose + H2O => GMP + 2 H+ + D-Mannose 1-phosphate in the cytoplasm. GDP-mannose phyrophosphatase (EC 3.6.1.-, 3.6.1.21), encoded by nudK.
- GDP + H+ + D-Mannose 1-phosphate => GDP-D-mannose + Phosphate in the cytoplasm. mannose-1-phosphate guanylyltransferase (GDP) (EC 2.7.7.22), encoded by cpsB.
- GDP-D-mannose => GDP-4-dehydro-6-deoxy-D-mannose + H2O in the cytoplasm. GDP-D-mannose dehydratase (EC 4.2.1.47), encoded by gmd.

Genes: fabA, fabZ, fabG, fabB, fabF, aas, acpP, wecF, wecA, rffM, ddlA, ddlB, fabI, eutC, eutB, acpH, tesB, fadD, fadK, glmU, rfbA, rffH, galU, fcl, gmm, nudK, glmS, murI, gmd, cpsB, suhB, mraY, glmM, rffC, wecE, rfbC, rfbD, rffG, rfbB, murE, wecC, wecB, murA, murG, murD, murC, murB, ybjG, pgpB, bacA, glf, ugd, murF